# Cardiolipin Biosynthesis CL(i-12:0/i-12:0/a-17:0/i-17:0)[rac] (SMP0376170)

Organism: Homo sapiens
Category: Metabolite Pathway / Metabolic

## Description
Cardiolipin (CL) is an important component of the inner mitochondrial membrane where it constitutes about 20% of the total lipid composition. It is essential for the optimal function of numerous enzymes that are involved in mitochondrial energy metabolism (Wikipedia). Cardiolipin biosynthesis occurs mainly in the mitochondria, but there also exists an alternative synthesis route for CDP-diacylglycerol that takes place in the endoplasmic reticulum. This second route may supplement this pathway. All membrane-localized enzymes are coloured dark green in the image. First, dihydroxyacetone phosphate (or glycerone phosphate) from glycolysis is used by the cytosolic enzyme glycerol-3-phosphate dehydrogenase [NAD(+)] to synthesize sn-glycerol 3-phosphate. Second, the mitochondrial outer membrane enzyme glycerol-3-phosphate acyltransferase esterifies an acyl-group to the sn-1 position of sn-glycerol 3-phosphate to form 1-acyl-sn-glycerol 3-phosphate (lysophosphatidic acid or LPA). Third, the enzyme 1-acyl-sn-glycerol-3-phosphate acyltransferase converts LPA into phosphatidic acid (PA or 1,2-diacyl-sn-glycerol 3-phosphate) by esterifying an acyl-group to the sn-2 position of the glycerol backbone. PA is then transferred to the inner mitochondrial membrane to continue cardiolipin synthesis. Fourth, magnesium-dependent phosphatidate cytidylyltransferase catalyzes the conversion of PA into CDP-diacylglycerol. Fifth, CDP-diacylglycerol--glycerol-3-phosphate 3-phosphatidyltransferase synthesizes phosphatidylglycerophosphate (PGP). Sixth, phosphatidylglycerophosphatase and protein-tyrosine phosphatase dephosphorylates PGP to form phosphatidylglycerol (PG). Last, cardiolipin synthase catalyzes the synthesis of cardiolipin by transferring a phosphatidyl group from a second CDP-diacylglycerol to PG. It requires a divalent metal cation cofactor.

## Reactions among these elements
1. Dihydroxyacetone phosphate + NADH => Glycerol 3-phosphate + NAD; enzyme: Glycerol-3-phosphate dehydrogenase [NAD(+)], cytoplasmic (GPD1)
2. Isododecanoyl-CoA + Glycerol 3-phosphate => Coenzyme A + LysoPA(i-12:0/0:0); enzyme: Glycerol-3-phosphate acyltransferase (GPAM)
3. LysoPA(i-12:0/0:0) + Isododecanoyl-CoA => PA(i-12:0/i-12:0) + Coenzyme A; enzyme: 1-Acyl-sn-glycerol-3-phosphate acyltransferase epsilon (AGPAT5)
4. Cytidine triphosphate + PA(i-12:0/i-12:0) => Pyrophosphate + CDP-DG(i-12:0/i-12:0); enzyme: Phosphatidate cytidylyltransferase 2 (CDS2)
5. CDP-DG(i-12:0/i-12:0) + Glycerol 3-phosphate => PGP(i-12:0/i-12:0) + Cytidine monophosphate; enzyme: CDP-diacylglycerol--glycerol-3-phosphate 3-phosphatidyltransferase, mitochondrial (PGS1)

## Proteins
Glycerol-3-phosphate dehydrogenase [NAD(+)], cytoplasmic (GPD1, P21695); 1-Acyl-sn-glycerol-3-phosphate acyltransferase epsilon (AGPAT5, Q9NUQ2); Phosphatidate cytidylyltransferase 2 (CDS2, O95674); CDP-diacylglycerol--glycerol-3-phosphate 3-phosphatidyltransferase, mitochondrial (PGS1, Q32NB8); Phosphatidylglycerophosphatase and protein-tyrosine phosphatase 1 (PTPMT1, Q8WUK0); Cardiolipin synthase (CRLS1, Q9UJA2); Glycerol-3-phosphate acyltransferase

## Genes in the diagram
GPAM

## Metabolites
CDP-DG(a-17:0/i-17:0); CDP-DG(i-12:0/i-12:0); Coenzyme A; Cytidine monophosphate; Cytidine triphosphate; Dihydroxyacetone phosphate; Glycerol 3-phosphate; Hydrogen Ion; Isododecanoyl-CoA; LysoPA(i-12:0/0:0); NAD; NADH; PA(i-12:0/i-12:0); PG(16:0/16:0); PGP(i-12:0/i-12:0); Phosphate; Pyrophosphate; Water

## References
PMID 16678169, PMID 21173190, PMID 22409430, PMID 18238778, PMID 24549054, PMID 7772607, PMID 14702039, PMID 17974005